One subsystem of Generated by homology with MetaCyc database (JunGeng/Microbiota-D3), a genome-scale metabolic model of Lachnospiraceae bacterium: 12 reactions and 10 genes.

reaction | equation | compartment | EC | gene rule | PMID
cobalt-precorrin-8 methylmutase | cobalt-precorrin-8 → cobyrinate + H+ | system | 5.4.99.60 | WP_009253270.1 | -
cobyrinate a,c-diamide synthase;cobyrinate A,C-diamide synthase | 2 ATP + cobyrinate + 2 L-glutamine + 2 H2O → 2 ADP + cob(II)yrinate a,c-diamide + 2 L-glutamate + 2 H+ + 2 phosphate | system | 6.3.5.11 | WP_009253280.1 | -
cobalt-precorrin-3 (C17)-methyltransferase;cobalt-precorrin 3 methyltransferase | cobalt-precorrin-3 + S-Adenosyl-L-methionine → S-adenosyl-L-homocysteine + cobalt-precorrin-4 | system | - | WP_009253283.1 | -
cobalt precorrin-4 (C11)-methyltransferase | cobalt-precorrin-4 + S-Adenosyl-L-methionine → S-adenosyl-L-homocysteine + cobalt-precorrin-5A + H+ | system | 2.1.1.271 | WP_009253285.1 | 9665173
cobalt-precorrin 5A hydrolase | cobalt-precorrin-5A + H2O → acetaldehyde + cobalt-precorrin-5B + H+ | system | 3.7.1.12 | WP_009253284.1 | -
cobalt-precorrin-5B (C1)-methyltransferase | cobalt-precorrin-5B + S-Adenosyl-L-methionine → S-adenosyl-L-homocysteine + cobalt-precorrin-6A | system | 2.1.1.195 | WP_016360235.1 | -
cobalt-precorrin-6A reductase | cobalt-precorrin-6A + NADH → cobalt-precorrin-6B + NAD+ | system | 1.3.1.106 | WP_009253282.1 | -
cobalt-precorrin-6B (C15)-methyltransferase [decarboxylating] | cobalt-precorrin-6B + H+ + S-Adenosyl-L-methionine → S-adenosyl-L-homocysteine + CO2 + cobalt-precorrin-7 | system | 2.1.1.196 | WP_156887097.1 | -
uroporphyrinogen-III C-methyltransferase;uroporphyrin-III (C2)-methyltransferase;S-adenosyl-L-methionine:uroporphyrinogen-III C-methyltransferase;uroporphyrinogen-III (C2)-methyltransferase | S-Adenosyl-L-methionine + uroporphyrinogen-III → S-adenosyl-L-homocysteine + precorrin-1 + H+ | system | - | WP_009251703.1 | -
uroporphyrinogen-III (C7)-methyltransferase;uroporphyrin-III (C7)-methyltransferase;precorrin-1 C-methyltransferase;S-adenosyl-L-methionine:precorrin-1 C-methyltransferase | precorrin-1 + S-Adenosyl-L-methionine → S-adenosyl-L-homocysteine + precorrin-2 | system | - | WP_009251703.1 | -
precorrin-2 dehydrogenase | precorrin-2 + NAD+ → NADH + 2 H+ + sirohydrochlorin | system | 1.3.1.76 | WP_009251703.1 | -
sirohydrochlorin cobaltochelatase | Co2+ + sirohydrochlorin → cobalt-sirohydrochlorin + 2 H+ | system | 4.99.1.3 | WP_009253287.1 | -

Subsystem: cob(II)yrinate a,c-diamide biosynthesis I (early cobalt insertion)